One subsystem of Serinicoccus-marinus (paromita98/RECONSTRUCTION-OF-GENOME-SCALE-METABOLIC-MODEL), a genome-scale metabolic model of Serinicoccus marinus: 7 reactions and 3 genes.

reaction | equation | compartment | EC | gene rule | PMID
ATP:L-aspartate 4-phosphotransferase | ATP + L-Aspartate ⇌ ADP + 4-Phospho-L-aspartate | cytosol | 2.7.2.4 | NZ_CP043808_1_2231204_2232415 | -
L-Aspartate-4-semialdehyde:NADP+ oxidoreductase (phosphorylating) | Phosphate + NADP + L-Aspartate4-semialdehyde ⇌ H+ + NADPH + 4-Phospho-L-aspartate | cytosol | 1.2.1.11 | NZ_CP043808_1_2232523_2233602 | -
L-Homoserine:NAD+ oxidoreductase | H+ + NADH + L-Aspartate4-semialdehyde → NAD + L-Homoserine | cytosol | 1.1.1.3 | - | -
ATP:L-homoserine O-phosphotransferase | ATP + L-Homoserine → H+ + ADP + O-Phospho-L-homoserine | cytosol | 2.7.1.39 | - | -
O-phospho-L-homoserine phosphate-lyase (adding water;L-threonine-forming) | H2O + O-Phospho-L-homoserine ⇌ Phosphate + L-Threonine | cytosol | 4.2.3.1 | NZ_CP043808_1_732135_733145 | -
L-Homoserine:NADP+ oxidoreductase | H+ + NADPH + L-Aspartate4-semialdehyde → NADP + L-Homoserine | cytosol | 1.1.1.3 | - | -
O-Phospho-4-hydroxy-L-threonine phospho-lyase (adding water) | H2O + 4-(Phosphonooxy)-threonine ⇌ Phosphate + 4-Hydroxy-L-threonine | cytosol | 4.2.3.1 | NZ_CP043808_1_732135_733145 | -

Subsystem: THRBIOSYN-GS